Lactobacillus plantarum strain CIF17A2 (Tjmoutinho/Lactobacillus): Primary bile acid biosynthesis
Organism: Lactiplantibacillus plantarum
6 reactions and 4 genes.
The model file names no subsystems; reactions are grouped by the subsystem or pathway that their identifiers have in BiGG, VMH, KEGG or MetaCyc, so a group may be only a fragment of its pathway.

1. chenodeoxycholoyltaurine amidohydrolase (rxn02796_c), EC 3.5.1.24, 3.5.1.74
   H2O + Taurochenodeoxycholate ⇌ Taurine + Chenodiol  (cytosol)
   Genes: 1590_._341_._peg_._495

2. Taurocholate amidohydrolase (rxn02015_c), EC 3.5.1.24
   H2O + Taurocholate ⇌ Taurine + Cholate  (cytosol)
   Genes: 1590_._341_._peg_._495

3. Glycocholate amidohydrolase (rxn04068_c), EC 3.5.1.24
   H2O + Glycocholate ⇌ Glycine + Cholate  (cytosol)
   Genes: 1590_._341_._peg_._495

4. Glycochenodeoxycholate amidohydrolase (rxn02795_c), EC 3.5.1.24
   H2O + Glycochenodeoxycholate ⇌ Glycine + Chenodiol  (cytosol)
   Genes: 1590_._341_._peg_._495

5. 3alpha,7alpha,12alpha-trihydroxy-5beta-cholanoyl-CoA:propanoyl-CoA C-acyltransferase (rxn02639_c), EC 2.3.1.176
   Propionyl-CoA + Choloyl-CoA ⇌ CoA + 3alpha,7alpha,12alpha-Trihydroxy-5beta-24-oxocholestanoyl-CoA  (cytosol)
   Genes: 1590_._341_._peg_._2351 or 1590_._341_._peg_._2751 or 1590_._341_._peg_._458

6. Propanoyl-CoA:acetyl-CoA C-acyltransferase (rxn14138_c), EC 2.3.1.176
   Propionyl-CoA + Chenodeoxycholoyl-CoA ⇌ CoA + 3alpha,7alpha-Dihydroxy-5beta-24-oxocholestanoyl-CoA  (cytosol)
   Genes: 1590_._341_._peg_._2351 or 1590_._341_._peg_._2751 or 1590_._341_._peg_._458